Streptomycin biosynthesis in Corynebacterium jeikeium
Subsystem of 38289.55 (emmamglass/PATHGENN), a genome-scale metabolic model of Corynebacterium jeikeium. It holds 7 reactions and 10 genes.
The model file names no subsystems; reactions are grouped by the subsystem or pathway that their identifiers have in BiGG, VMH, KEGG or MetaCyc, so a group may be only a fragment of its pathway.
The model names genes by KEGG entries, such as coa:DR71_1379. These are probably homologs, not this organism's own genes.

1. Dttp:Alpha-D-Glucose-1-Phosphate Thymidylyltransferase (rxn33715_c), EC 2.7.7.24
   Glucose-1-phosphate + TTP ⇌ PPi + dTDPglucose  (cytosol)
   Genes: coa:DR71_1379 or xyl:ET495_09035

2. Dtdp-Glucose 4,6-Dehydratase (rxn33182_c), EC 4.2.1.46
   dTDPglucose → H2O + dTDP-4-oxo-6-deoxy-D-glucose  (cytosol)
   Genes: coa:DR71_1376

3. dTDP-4-dehydro-6-deoxy-D-glucose 3,5-epimerase (rxn02000_c), EC 5.1.3.13
   dTDP-4-oxo-6-deoxy-D-glucose ⇌ dTDP-4-oxo-L-rhamnose  (cytosol)
   Genes: cxe:FOB82_07005

4. Dtdp-4-Dehydrorhamnose Reductase (rxn32259_c), EC 1.1.1.133
   NADPH + H+ + dTDP-4-oxo-L-rhamnose ⇌ dTDP-rhamnose + NADP  (cytosol)
   Genes: coa:DR71_1585

5. 1D-myo-inositol-3-phosphate lyase (isomerizing) (rxn38174_c), EC 5.5.1.4
   6-O-phosphonato-alpha-D-glucopyranose → Inositol 3-phosphate  (cytosol)
   Genes: coa:DR71_1038

6. Myo-Inositol-1(Or 4)-Monophosphatase (rxn28001_c), EC 3.1.3.25
   Inositol 3-phosphate + H2O → Phosphate + L-Inositol  (cytosol)
   Genes: coa:DR71_2101 or coa:DR71_231 or agg:C1N71_13580

7. Hexokinase (rxn34232_c), EC 2.7.1.1, 2.7.1.2
   ATP + D-Glucose ⇌ ADP + H+ + D-glucose-6-phosphate  (cytosol)
   Genes: coa:DR71_314

Genes: coa:DR71_2101, coa:DR71_231, agg:C1N71_13580, cxe:FOB82_07005, coa:DR71_1379, xyl:ET495_09035, coa:DR71_1038, coa:DR71_314, coa:DR71_1585, coa:DR71_1376